One subsystem of bin.2 (chinnyy/Gapseq_sponge_MAGs), a genome-scale metabolic model of an organism or community that the file does not name: 8 reactions and 3 genes.

- NAD + Glycerol <-> H+ + NADH + D-Glyceraldehyde in the cytosol. Glycerol:NAD+ oxidoreductase (EC 1.1.1.21, 1.1.1.139), encoded by contig_16_1690767_1690066. KEGG R01036; MetaNetX MNXR95709.
- 2 Pyruvate + H+ -> CO2 + ALCTT in the cytosol. pyruvate:pyruvate acetaldehydetransferase (decarboxylating) (EC 2.2.1.6, 4.1.3.18), encoded by contig_16_1102198_1103424 and contig_16_2005801_2007417. KEGG R00006; MetaNetX MNXR106335.
- ALCTT + TPP <-> Pyruvate + 2-Hydroxyethyl-ThPP in the cytosol. 2-Acetolactate pyruvate-lyase (carboxylating) (EC 2.2.1.6, 4.1.3.18), encoded by contig_16_1102198_1103424 and contig_16_2005801_2007417. KEGG R03050; MetaNetX MNXR107912.
- Pyruvate + H+ + TPP -> CO2 + 2-Hydroxyethyl-ThPP in the cytosol. pyruvate:thiamin diphosphate acetaldehydetransferase (decarboxylating) (EC 2.2.1.6, 4.1.3.18), encoded by contig_16_1102198_1103424 and contig_16_2005801_2007417. KEGG R00014; MetaNetX MNXR102428.
- 2-Hydroxyethyl-ThPP + 2-Oxobutyrate <-> TPP + 2-Aceto-2-hydroxybutanoate in the cytosol. (S)-2-Aceto-2-hydroxybutanoate pyruvate-lyase (carboxylating) (EC 2.2.1.6, 4.1.3.18), encoded by contig_16_1102198_1103424 and contig_16_2005801_2007417.
- TPP + (2S)-2-hydroxy-2-methyl-3-oxobutanoate <-> Pyruvate + 2-Hydroxyethyl-ThPP in the cytosol. (S)-2-Acetolactate pyruvate-lyase (carboxylating) (EC 2.2.1.6, 4.1.3.18), encoded by contig_16_1102198_1103424 and contig_16_2005801_2007417.
- Pyruvate + H+ + 2-Oxobutyrate -> CO2 + 2-Aceto-2-hydroxybutanoate in the cytosol. pyruvate:2-oxobutanoate acetaldehydetransferase (decarboxylating) (EC 2.2.1.6, 4.1.3.18), encoded by contig_16_1102198_1103424 and contig_16_2005801_2007417.
- 2 Pyruvate + H+ -> CO2 + (2S)-2-hydroxy-2-methyl-3-oxobutanoate in the cytosol. pyruvate:pyruvate acetaldehydetransferase (decarboxylating) (EC 2.2.1.6, 4.1.3.18), encoded by contig_16_1102198_1103424 and contig_16_2005801_2007417.

Subsystem: pyruvate fermentation to isobutanol (engineered)